Glycolysis / Gluconeogenesis in Saccharomyces cerevisiae S288C
Subsystem of Results_151006_Anaerobic_0.25_iMM904_NADcorrected_1127_FTHFLm_Rintala_Anaerobic (tlawrence3/Tasmanian-Devil), a genome-scale metabolic model of Saccharomyces cerevisiae S288C. It holds 12 reactions and 23 genes.
The model file names no subsystems; reactions are grouped by the subsystem or pathway that their identifiers have in BiGG, VMH, KEGG or MetaCyc, so a group may be only a fragment of its pathway.

1. Enolase (R_ENO), EC 4.2.1.11
   D Glycerate 2 phosphate <=> H2O + Phosphoenolpyruvate  (cytosol)
   Genes: ERR2 [YPL281C] or ENO1 [YGR254W] or ENO2 [YHR174W] or ERR1 [YOR393W] or ERR3 [YMR323W]

2. Pyruvate kinase (R_PYK), EC 2.7.1.40
   ADP + H + Phosphoenolpyruvate => ATP + Pyruvate  (cytosol)
   Genes: CDC19 [YAL038W] or PYK2 [YOR347C]

3. Glucose 6 phosphate isomerase (R_G6PI3), EC 5.3.1.9
   beta D glucose 6 phosphate <=> D Fructose 6 phosphate  (cytosol)
   Genes: PGI1 [YBR196C]

4. Phosphofructokinase (R_PFK), EC 2.7.1.11
   ATP + D Fructose 6 phosphate => ADP + D Fructose 1 6 bisphosphate + H  (cytosol)
   Genes: PFK1 [YGR240C] and PFK2 [YMR205C]

5. Fructose-bisphosphate aldolase (R_FBA), EC 4.1.2.13
   D Fructose 1 6 bisphosphate <=> Dihydroxyacetone_phosphate + Glyceraldehyde 3 phosphate  (cytosol)
   Genes: FBA1 [YKL060C]

6. Triose-phosphate isomerase (R_TPI), EC 5.3.1.1
   Dihydroxyacetone_phosphate <=> Glyceraldehyde 3 phosphate  (cytosol)
   Genes: TPI1 [YDR050C]

7. Glyceraldehyde-3-phosphate dehydrogenase (R_GAPD), EC 1.2.1.12, 1.2.1.59
   Glyceraldehyde 3 phosphate + NAD+ + Phosphate <=> 3 Phospho D glyceroyl phosphate + H + Nicotinamide adenine dinucleotide reduced  (cytosol)
   Genes: TDH1 [YJL052W] or TDH2 [YJR009C] or TDH3 [YGR192C]

8. Phosphoglycerate kinase (R_PGK), EC 2.7.2.3
   3 Phospho D glycerate + ATP <=> 3 Phospho D glyceroyl phosphate + ADP  (cytosol)
   Genes: PGK1 [YCR012W]

9. Glucose-6-phosphate isomerase (R_PGI), EC 5.3.1.9
   D Glucose 6 phosphate <=> D Fructose 6 phosphate  (cytosol)
   Genes: PGI1 [YBR196C]

10. Glycogen phosphorylase (R_GLCP)
   Glycogen + Phosphate => D Glucose 1 phosphate  (cytosol)
   Genes: GPH1 [YPR160W]

11. Hexokinase (D-glucose:ATP) (R_HEX1), EC 2.7.1.1, 2.7.1.2
   ATP + D_Glucose => ADP + D Glucose 6 phosphate + H  (cytosol)
   Genes: HXK1 [YFR053C] or HXK2 [YGL253W] or GLK1 [YCL040W]

12. Phosphoglycerate mutase (R_PGM), EC 5.4.2.1, 5.4.2.11, 5.4.2.12
   D Glycerate 2 phosphate <=> 3 Phospho D glycerate  (cytosol)
   Genes: GPM1 [YKL152C] or GPM2 [YDL021W] or GPM3 [YOL056W]

Genes: ERR2, ENO1, ENO2, ERR1, ERR3, FBA1, PGI1, TDH1, TDH2, TDH3, GPH1, HXK1, HXK2, GLK1, PFK1, PFK2, PGK1, GPM1, GPM2, GPM3, CDC19, PYK2, TPI1